Mycoplasma_pneumoniae_M129_SEED_model (yw595/SEED): Reactions with no subsystem
Organism: Mycoplasmoides pneumoniae M129
172 reactions and 21 genes.

- NAD + TTP ⇌ NADP + dTDP in the cytosol. NAD kinase (dTTP) (EC 2.7.1.23), encoded by peg.267.
- H2O + gly-glu-L ⇌ L-Glutamate + Glycine in the cytosol. aminopeptidase, encoded by (peg.186) or (peg.470) or (peg.573).
- H2O + ala-L-glu-L ⇌ L-Glutamate + L-Alanine in the cytosol. aminopeptidase, encoded by (peg.186) or (peg.470) or (peg.573).
- 35.2379 H2O + 40.0531 ATP + 0.0194477 NAD + 0.0194477 NADP + 0.0194477 CoA + 0.0194477 FAD + 0.0194477 Pyridoxal phosphate + 0.0194477 S-Adenosyl-L-methionine + 0.303346 L-Glutamate + 0.0194477 Mn2+ + 0.475734 Glycine + 0.0194477 Zn2+ + 0.310965 L-Alanine + 0.0655116 GTP + 0.376206 L-Lysine + 0.172388 L-Aspartate + 0.0194477 Sulfate + 0.224771 L-Arginine + 0.0403616 CTP + 0.303346 L-Glutamine + 0.251915 L-Serine + 0.0194477 Cu2+ + 0.13191 L-Methionine + 0.0436068 UTP + 0.0194477 Ca2+ + 0.0633359 L-Tryptophan + 0.20477 L-Phenylalanine + 0.129053 L-Tyrosine + 0.0661932 L-Cysteine + 0.0194477 Cl- + 0.403826 L-Leucine + 0.011822 dATP + 0.095242 L-Histidine + 0.18715 L-Proline + 0.172388 L-Asparagine + 0.0194477 Co2+ + 0.357634 L-Valine + 0.217152 L-Threonine + 0.0194477 K+ + 0.0194477 Riboflavin + 0.00788395 dGTP + 0.0194477 Mg_Mg + 0.0194477 Spermidine + 0.314298 L-Isoleucine + 0.00788395 dCTP + 0.011822 TTP + 0.0194477 Fe2+ + 0.0194477 fe3 + 0.00188621 tcam + 0.0194477 ACP + 0.00188621 glycerol teichoic acid (n=45), linked, unsubstituted + 0.00188621 glycerol teichoic acid (n=45), linked, D-ala substituted + 0.00188621 glycerol teichoic acid (n=45), linked, glucose substituted + 0.00188621 Stearoyllipoteichoic acid (n=24), linked, unsubstituted + 0.00188621 Isoheptadecanoyllipoteichoic acid (n=24), linked, unsubstituted + 0.00188621 Anteisoheptadecanoyllipoteichoic acid (n=24), linked, unsubstituted + 0.00188621 Stearoyllipoteichoic acid (n=24), linked, glucose substituted + 0.00188621 Isoheptadecanoyllipoteichoic acid (n=24), linked, glucose substituted + 0.00188621 Anteisoheptadecanoyllipoteichoic acid (n=24), linked, glucose substituted + 0.00188621 Stearoyllipoteichoic acid (n=24), linked, N-acetyl-D-glucosamine + 0.00188621 Isoheptadecanoyllipoteichoic acid (n=24), linked, N-acetyl-D-glucosamine + 0.00188621 Anteisoheptadecanoyllipoteichoic acid (n=24), linked, N-acetyl-D-glucosamine + 0.00188621 Stearoyllipoteichoic acid (n=24), linked, D-alanine substituted + 0.00188621 Isoheptadecanoyllipoteichoic acid (n=24), linked, D-alanine substituted + 0.00188621 Anteisoheptadecanoyllipoteichoic acid (n=24), linked, D-alanine substituted + Protein biosynthesis + DNA replication + RNA transcription → 40 ADP + 39.9806 Phosphate + 0.16341 PPi + 40 H+ + Biomass + 0.0194477 apo-ACP + 0.00565863 Peptidoglycan polymer (n-1 subunits) in the cytosol. Biomass, encoded by UNIVERSAL.
- Prenol-45n teichoic acid + Peptidoglycan polymer (n-1 subunits) ⇌ Undecaprenylphosphate + glycerol teichoic acid (n=45), linked, unsubstituted in the cytosol. Teichoic acid (unsubstituted) export (EC 3.6.3.40), encoded by GAPFILLING.
- Prenol-45n teichoic acid-glucose substituted + Peptidoglycan polymer (n-1 subunits) ⇌ Undecaprenylphosphate + glycerol teichoic acid (n=45), linked, glucose substituted in the cytosol. Teichoic acid (glucose substituted) export (EC 3.6.3.40), encoded by GAPFILLING.
- Prenol-45n teichoic acid-alanine substituted + Peptidoglycan polymer (n-1 subunits) ⇌ Undecaprenylphosphate + glycerol teichoic acid (n=45), linked, D-ala substituted in the cytosol. Teichoic acid (D-alanine substituted) export (EC 3.6.3.40), encoded by GAPFILLING.
- H2O + Ala-Leu ⇌ L-Alanine + L-Leucine in the cytosol. aminopeptidase (EC 3.4.13.18), encoded by (peg.186) or (peg.470) or (peg.573).
- H2O + H+ + met-L-ala-L ⇌ L-Alanine + L-Methionine in the cytosol. aminopeptidase, encoded by (peg.186) or (peg.470) or (peg.573).
- H2O + ala-L-Thr-L ⇌ L-Alanine + L-Threonine in the cytosol. aminopeptidase, encoded by (peg.186) or (peg.470) or (peg.573).
- H2O + Ala-Gln ⇌ L-Alanine + L-Glutamine in the cytosol. aminopeptidase (EC 3.4.13.18), encoded by (peg.186) or (peg.470) or (peg.573).
- H2O + L-alanylglycine ⇌ Glycine + L-Alanine in the cytosol. aminopeptidase (EC 3.4.13.18), encoded by (peg.186) or (peg.470) or (peg.573).
- H2O + Gly-Tyr ⇌ Glycine + L-Tyrosine in the cytosol. Gly-Try aminopeptidase (EC 3.4.11.2), encoded by (peg.186) or (peg.470) or (peg.573).
- H2O + Gly-Gln ⇌ Glycine + L-Glutamine in the cytosol. aminopeptidase (EC 3.4.13.18), encoded by (peg.186) or (peg.470) or (peg.573).
- H2O + Gly-Leu ⇌ Glycine + L-Leucine in the cytosol. Gly-Leu aminopeptidase (EC 3.4.11.2), encoded by (peg.186) or (peg.470) or (peg.573).
- H2O + Gly-Phe ⇌ Glycine + L-Phenylalanine in the cytosol. Gly-Phe aminopeptidase (EC 3.4.11.2), encoded by (peg.186) or (peg.470) or (peg.573).
- H2O + gly-asn-L ⇌ Glycine + L-Asparagine in the cytosol. aminopeptidase, encoded by (peg.186) or (peg.470) or (peg.573).
- H2O + Gly-Met ⇌ Glycine + L-Methionine in the cytosol. aminopeptidase (EC 3.4.13.18), encoded by (peg.186) or (peg.470) or (peg.573).
- H2O + gly-asp-L ⇌ Glycine + L-Aspartate in the cytosol. aminopeptidase (EC 3.4.13.18), encoded by (peg.186) or (peg.470) or (peg.573).
- H2O + Gly-Cys ⇌ Glycine + L-Cysteine in the cytosol. Gly-Cys aminopeptidase (EC 3.4.11.2), encoded by (peg.186) or (peg.470) or (peg.573).
- ATP + L-Tyrosine + L-Cysteine + 1-deoxy-D-xylulose5-phosphate → H2O + CO2 + PPi + AMP + L-Alanine + 4-Methyl-5--2-phosphoethyl-thiazole + 4-Hydroxy-benzylalcohol in the cytosol. thiazole phosphate synthesis, encoded by peg.551.
- H2O + ala-L-asp-L ⇌ L-Alanine + L-Aspartate in the cytosol. aminopeptidase (EC 3.4.13.18), encoded by (peg.186) or (peg.470) or (peg.573).
- H2O + Ala-His ⇌ L-Alanine + L-Histidine in the cytosol. aminopeptidase (EC 3.4.13.18), encoded by (peg.186) or (peg.470) or (peg.573).
- H2O + gly-pro-L → Glycine + H+ + L-Proline in the cytosol. aminopeptidase, encoded by (peg.186) or (peg.470) or (peg.573).
- NAD + Dihydrolipoamide ⇌ NADH + H+ + Lipoamide in the cytosol. Dihydrolipoamide:NAD+ oxidoreductase (EC 1.8.1.4), encoded by peg.390.
- H2O2 + trdrd → 2 H2O + trdox in the cytosol. hydrogen peroxide reductase (thioredoxin) (EC 1.11.1.-), encoded by peg.263.
- AMP + H+ + Triphosphate ⇌ ADP + PPi in the cytosol. adenylate kinase (Inorganic triphosphate) (EC 2.7.4.3), encoded by peg.185.
- 2 NADH + O2 + 2 H+ ⇌ 2 H2O + 2 NAD in the cytosol. rxn13771 (EC 1.6.3.2, 1.6.3.4), encoded by peg.394.
- NADH + 2 O2 ⇌ NAD + H+ + 2 O2- in the cytosol. rxn13770, encoded by peg.394.
- dATP + GMP ⇌ GDP + dADP in the cytosol. guanylate kinase (GMP:dATP) (EC 2.7.4.8), encoded by peg.246.
- D-glucose-6-phosphate ⇌ D-fructose-6-phosphate in the cytosol. D-Glucose-6-phosphate ketol-isomerase (EC 5.3.1.9), encoded by peg.250.
- NAD + D-mannitol-1-phosphate ⇌ NADH + H+ + D-fructose-6-phosphate in the cytosol. D-Mannitol-1-phosphate:NAD+ 5-oxidoreductase (EC 1.1.1.17), encoded by peg.653.
- PPi + D-fructose-6-phosphate ⇌ Phosphate + H+ + D-fructose-1,6-bisphosphate in the cytosol. Pyrophosphate:D-fructose-6-phosphate 1-phosphotransferase (EC 2.7.1.90), encoded by GAPFILLING.
- NADH + O2 + H+ ⇌ NAD + H2O2 in the cytosol. NADH:oxygen oxidoreductase (EC 1.6.3.1), encoded by peg.394.
- H2O + Glycerophosphoglycerol ⇌ Glycerol-3-phosphate + Glycerol in the cytosol. Glycerophosphodiester phosphodiesterase (Glycerophosphoglycerol) (EC 3.1.4.46), encoded by (peg.420) or (peg.567).
- Glycerol-3-phosphate + CDP-1,2-diisoheptadecanoylglycerol ⇌ CMP + Diisoheptadecanoylphosphatidylglycerophosphate in the cytosol. isoheptadecanoyl-CDPdiacylglycerol:sn-glycerol-3-phosphate 3-phosphatidyltransferase (EC 2.7.8.5), encoded by peg.253.
- Glycerol-3-phosphate + CDP-1,2-diisotetradecanoylglycerol ⇌ CMP + Diisotetradecanoylphosphatidylglycerophosphate in the cytosol. isotetradecanoyl-CDPdiacylglycerol:sn-glycerol-3-phosphate 3-phosphatidyltransferase (EC 2.7.8.5), encoded by peg.253.
- Glycerol-3-phosphate + CDP-1,2-dianteisopentadecanoylglycerol ⇌ CMP + Dianteisopentadecanoylphosphatidylglycerophosphate in the cytosol. anteisopentadecanoyl-CDPdiacylglycerol:sn-glycerol-3-phosphate 3-phosphatidyltransferase (EC 2.7.8.5), encoded by peg.253.
- Glycerol-3-phosphate + Tetradecenoyl-ACP → ACP + 1-tetradec-7-enoyl-sn-glycerol 3-phosphate in the cytosol. glycerol-3-phosphate acyltransferase (C14:1) (EC 2.3.1.15), encoded by peg.350 and peg.547.
- 2-Methylbutyryl-CoA + ACP ⇌ CoA + 2-methylbutyryl-ACP in the cytosol. 2-methylbutanoyl-CoA:[acyl-carrier-protein] transferase (EC 2.3.1.0), encoded by GAPFILLING.
- H+ + Malonyl-acyl-carrierprotein- + 2-methylbutyryl-ACP → CO2 + ACP + 4-methyl-3-oxo-hexanoyl-ACP in the cytosol. 4-methyl-3-oxo-hexanoyl-ACP:malonyl-[acyl-carrier-protein] C-acyltransferase (decarboxylating) (EC 2.3.1.0), encoded by GAPFILLING.
- Isovaleryl-CoA + ACP ⇌ CoA + isovaleryl-ACP in the cytosol. 3-methylbutanoyl-CoA:[acyl-carrier-protein] transferase (EC 2.3.1.0), encoded by GAPFILLING.
- H+ + Malonyl-acyl-carrierprotein- + isovaleryl-ACP → CO2 + ACP + 5-methyl-3-oxo-hexanoyl-ACP in the cytosol. 3-methylbutanoyl-ACP:malonyl-[acyl-carrier-protein] C-acyltransferase (decarboxylating) (EC 2.3.1.0), encoded by GAPFILLING.
- CoA + 14-methyl-hexa-decanoyl-ACP ⇌ fa12coa + ACP in the cytosol. 14-methyl-hexa-decanoyl-ACP:[acyl-carrier-protein] transferase (EC 2.3.1.0), encoded by GAPFILLING.
- fa12coa + 1-anteisoheptadecanoyl-sn-glycerol 3-phosphate → CoA + 1,2-dianteisoheptadecanoyl-sn-glycerol 3-phosphate in the cytosol. anteisoheptadecanoyl-1-acylglycerol-3-phosphate O-acyltransferase (EC 2.3.1.51), encoded by peg.299.
- CTP + 1,2-dianteisoheptadecanoyl-sn-glycerol 3-phosphate ⇌ PPi + CDP-1,2-dianteisoheptadecanoylglycerol in the cytosol. anteisoheptadecanoyl-phosphatidate cytidylyltransferase (EC 2.7.7.41), encoded by peg.638.
- Glycerol-3-phosphate + CDP-1,2-dianteisoheptadecanoylglycerol ⇌ CMP + Dianteisoheptadecanoylphosphatidylglycerophosphate in the cytosol. anteisoheptadecanoyl-CDPdiacylglycerol:sn-glycerol-3-phosphate 3-phosphatidyltransferase (EC 2.7.8.5), encoded by peg.253.
- ATP + 1,2-Dianteisoheptadecanoyl-sn-glycerol ⇌ ADP + 1,2-dianteisoheptadecanoyl-sn-glycerol 3-phosphate in the cytosol. anteisoheptadecanoyl-Diacylglycerol kinase (EC 2.7.1.107), encoded by GAPFILLING.
- Glycerol-3-phosphate + fa12coa → CoA + 1-anteisoheptadecanoyl-sn-glycerol 3-phosphate in the cytosol. anteisoheptadecanoyl-glycerol-3-phosphate O-acyltransferase (EC 2.3.1.15), encoded by peg.350 and peg.547.
- CoA + 15-methyl-hexa-decanoyl-ACP ⇌ fa11coa + ACP in the cytosol. 15-methyl-hexa-decanoyl-ACP:[acyl-carrier-protein] transferase (EC 2.3.1.0), encoded by GAPFILLING.
- Glycerol-3-phosphate + fa11coa → CoA + 1-isoheptadecanoyl-sn-glycerol 3-phosphate in the cytosol. isoheptadecanoyl-glycerol-3-phosphate O-acyltransferase (EC 2.3.1.15), encoded by peg.350 and peg.547.
- fa11coa + 1-isoheptadecanoyl-sn-glycerol 3-phosphate → CoA + 1,2-diisoheptadecanoyl-sn-glycerol 3-phosphate in the cytosol. isoheptadecanoyl-1-acylglycerol-3-phosphate O-acyltransferase (EC 2.3.1.51), encoded by peg.299.
- CTP + 1,2-diisoheptadecanoyl-sn-glycerol 3-phosphate ⇌ PPi + CDP-1,2-diisoheptadecanoylglycerol in the cytosol. isoheptadecanoyl-phosphatidate cytidylyltransferase (EC 2.7.7.41), encoded by peg.638.
- ATP + 1,2-Diisoheptadecanoyl-sn-glycerol ⇌ ADP + 1,2-diisoheptadecanoyl-sn-glycerol 3-phosphate in the cytosol. isoheptadecanoyl-Diacylglycerol kinase (EC 2.7.1.107), encoded by GAPFILLING.
- NADPH + H+ + 5-methyl-3-oxo-hexanoyl-ACP ⇌ NADP + 5-methyl-3-hydroxy-hexanoyl-ACP in the cytosol. 5-methyl-3-oxo-hexanoyl-ACP:NADP+ oxidoreductase (EC 1.1.1.0), encoded by GAPFILLING.
- 5-methyl-3-hydroxy-hexanoyl-ACP ⇌ H2O + 5-methyl-trans-hex-2-enoyl-ACP in the cytosol. 5-methyl-3-hydroxy-hexanoyl-ACP hydro-lyase (EC 4.2.1.0), encoded by GAPFILLING.
- NADH + H+ + 5-methyl-trans-hex-2-enoyl-ACP → NAD + 5-methyl-hexanoyl-ACP in the cytosol. 5-methyl-trans-hex-2-enoyl-ACP:NAD+ oxidoreductase (A-specific) (EC 1.3.1.0), encoded by GAPFILLING.
- H+ + Malonyl-acyl-carrierprotein- + 5-methyl-hexanoyl-ACP → CO2 + ACP + 7-methyl-3-oxo-octanoyl-ACP in the cytosol. 5-methyl-hexanoyl-ACP:malonyl-[acyl-carrier-protein] C-acyltransferase (decarboxylating) (EC 2.3.1.0), encoded by GAPFILLING.
- NADPH + H+ + 7-methyl-3-oxo-octanoyl-ACP ⇌ NADP + 7-methyl-3-hydroxy-octanoyl-ACP in the cytosol. 7-methyl-3-oxo-octanoyl-ACP:NADP+ oxidoreductase (EC 1.1.1.0), encoded by GAPFILLING.
- 7-methyl-3-hydroxy-octanoyl-ACP ⇌ H2O + 7-methyl-trans-oct-2-enoyl-ACP in the cytosol. 7-methyl-3-hydroxy-octanoyl-ACP hydro-lyase (EC 4.2.1.0), encoded by GAPFILLING.
- NADH + H+ + 7-methyl-trans-oct-2-enoyl-ACP → NAD + 7-methyl-octanoyl-ACP in the cytosol. 7-methyl-trans-oct-2-enoyl-ACP:NAD+ oxidoreductase (A-specific) (EC 1.3.1.0), encoded by GAPFILLING.
- H+ + Malonyl-acyl-carrierprotein- + 7-methyl-octanoyl-ACP → CO2 + ACP + 9-methyl-3-oxo-decanoyl-ACP in the cytosol. 7-methyl-octanoyl-ACP:malonyl-[acyl-carrier-protein] C-acyltransferase (decarboxylating) (EC 2.3.1.0), encoded by GAPFILLING.
- NADPH + H+ + 9-methyl-3-oxo-decanoyl-ACP ⇌ NADP + 9-methyl-3-hydroxy-decanoyl-ACP in the cytosol. 9-methyl-3-oxo-decanoyl-ACP:NADP+ oxidoreductase (EC 1.1.1.0), encoded by GAPFILLING.
- 9-methyl-3-hydroxy-decanoyl-ACP ⇌ H2O + 9-methyl-trans-dec-2-enoyl-ACP in the cytosol. 9-methyl-3-hydroxy-decanoyl-ACP hydro-lyase (EC 4.2.1.0), encoded by GAPFILLING.
- NADH + H+ + 9-methyl-trans-dec-2-enoyl-ACP → NAD + 9-methyl-decanoyl-ACP in the cytosol. 9-methyl-trans-dec-2-enoyl-ACP:NAD+ oxidoreductase (A-specific) (EC 1.3.1.0), encoded by GAPFILLING.
- H+ + Malonyl-acyl-carrierprotein- + 9-methyl-decanoyl-ACP → CO2 + ACP + 11-methyl-3-oxo-dodecanoyl-ACP in the cytosol. 9-methyl-decanoyl-ACP:malonyl-[acyl-carrier-protein] C-acyltransferase (decarboxylating) (EC 2.3.1.0), encoded by GAPFILLING.
- NADPH + H+ + 11-methyl-3-oxo-dodecanoyl-ACP ⇌ NADP + 11-methyl-3-hydroxy-dodecanoyl-ACP in the cytosol. 11-methyl-3-oxo-dodecanoyl-ACP:NADP+ oxidoreductase (EC 1.1.1.0), encoded by GAPFILLING.
- 11-methyl-3-hydroxy-dodecanoyl-ACP ⇌ H2O + 11-methyl-trans-dodec-2-enoyl-ACP in the cytosol. 11-methyl-3-hydroxy-dodecanoyl-ACP hydro-lyase (EC 4.2.1.0), encoded by GAPFILLING.
- NADH + H+ + 11-methyl-trans-dodec-2-enoyl-ACP → NAD + 11-methyl-dodecanoyl-ACP in the cytosol. 11-methyl-trans-dodec-2-enoyl-ACP:NAD+ oxidoreductase (A-specific) (EC 1.3.1.0), encoded by GAPFILLING.
- H+ + Malonyl-acyl-carrierprotein- + 11-methyl-dodecanoyl-ACP → CO2 + ACP + 13-methyl-3-oxo-tetra-decanoyl-ACP in the cytosol. 11-methyl-dodecanoyl-ACP:malonyl-[acyl-carrier-protein] C-acyltransferase (decarboxylating) (EC 2.3.1.0), encoded by GAPFILLING.
- NADPH + H+ + 13-methyl-3-oxo-tetra-decanoyl-ACP ⇌ NADP + 13-methyl-3-hydroxy-tetra-decanoyl-ACP in the cytosol. 13-methyl-3-oxo-tetra-decanoyl-ACP:NADP+ oxidoreductase (EC 1.1.1.0), encoded by GAPFILLING.
- 13-methyl-3-hydroxy-tetra-decanoyl-ACP ⇌ H2O + 13-methyl-trans-tetra-dec-2-enoyl-ACP in the cytosol. 13-methyl-3-hydroxy-tetra-decanoyl-ACP hydro-lyase (EC 4.2.1.0), encoded by GAPFILLING.
- NADH + H+ + 13-methyl-trans-tetra-dec-2-enoyl-ACP → NAD + 13-methyl-tetra-decanoyl-ACP in the cytosol. 13-methyl-trans-tetra-dec-2-enoyl-ACP:NAD+ oxidoreductase (A-specific) (EC 1.3.1.0), encoded by GAPFILLING.
- H+ + Malonyl-acyl-carrierprotein- + 13-methyl-tetra-decanoyl-ACP → CO2 + ACP + 15-methyl-3-oxo-hexa-decanoyl-ACP in the cytosol. 13-methyl-tetra-decanoyl-ACP:malonyl-[acyl-carrier-protein] C-acyltransferase (decarboxylating) (EC 2.3.1.0), encoded by GAPFILLING.
- NADPH + H+ + 15-methyl-3-oxo-hexa-decanoyl-ACP ⇌ NADP + 15-methyl-3-hydroxy-hexa-decanoyl-ACP in the cytosol. 15-methyl-3-oxo-hexa-decanoyl-ACP:NADP+ oxidoreductase (EC 1.1.1.0), encoded by GAPFILLING.
- 15-methyl-3-hydroxy-hexa-decanoyl-ACP ⇌ H2O + 15-methyl-trans-hexa-dec-2-enoyl-ACP in the cytosol. 15-methyl-3-hydroxy-hexa-decanoyl-ACP hydro-lyase (EC 4.2.1.0), encoded by GAPFILLING.
- NADH + H+ + 15-methyl-trans-hexa-dec-2-enoyl-ACP → NAD + 15-methyl-hexa-decanoyl-ACP in the cytosol. 15-methyl-trans-hexa-dec-2-enoyl-ACP:NAD+ oxidoreductase (A-specific) (EC 1.3.1.0), encoded by GAPFILLING.
- NADPH + H+ + 4-methyl-3-oxo-hexanoyl-ACP ⇌ NADP + 4-methyl-3-hydroxy-hexanoyl-ACP in the cytosol. 4-methyl-3-oxo-hexanoyl-ACP:NADP+ oxidoreductase (EC 1.1.1.0), encoded by GAPFILLING.
- 4-methyl-3-hydroxy-hexanoyl-ACP ⇌ H2O + 4-methyl-trans-hex-2-enoyl-ACP in the cytosol. 4-methyl-3-hydroxy-hexanoyl-ACP hydro-lyase (EC 4.2.1.0), encoded by GAPFILLING.
- NADH + H+ + 4-methyl-trans-hex-2-enoyl-ACP → NAD + 4-methyl-hexanoyl-ACP in the cytosol. 4-methyl-trans-hex-2-enoyl-ACP:NAD+ oxidoreductase (A-specific) (EC 1.3.1.0), encoded by GAPFILLING.
- H+ + Malonyl-acyl-carrierprotein- + 4-methyl-hexanoyl-ACP → CO2 + ACP + 6-methyl-3-oxo-octanoyl-ACP in the cytosol. 4-methyl-hexanoyl-ACP:malonyl-[acyl-carrier-protein] C-acyltransferase (decarboxylating) (EC 2.3.1.0), encoded by GAPFILLING.
- NADPH + H+ + 6-methyl-3-oxo-octanoyl-ACP ⇌ NADP + 6-methyl-3-hydroxy-octanoyl-ACP in the cytosol. 6-methyl-3-oxo-octanoyl-ACP:NADP+ oxidoreductase (EC 1.1.1.0), encoded by GAPFILLING.
- 6-methyl-3-hydroxy-octanoyl-ACP ⇌ H2O + 6-methyl-trans-oct-2-enoyl-ACP in the cytosol. 6-methyl-3-hydroxy-octanoyl-ACP hydro-lyase (EC 4.2.1.0), encoded by GAPFILLING.
- NADH + H+ + 6-methyl-trans-oct-2-enoyl-ACP → NAD + 6-methyl-octanoyl-ACP in the cytosol. 6-methyl-trans-oct-2-enoyl-ACP:NAD+ oxidoreductase (A-specific) (EC 1.3.1.0), encoded by GAPFILLING.
- H+ + Malonyl-acyl-carrierprotein- + 6-methyl-octanoyl-ACP → CO2 + ACP + 8-methyl-3-oxo-decanoyl-ACP in the cytosol. 6-methyl-octanoyl-ACP:malonyl-[acyl-carrier-protein] C-acyltransferase (decarboxylating) (EC 2.3.1.0), encoded by GAPFILLING.
- NADPH + H+ + 8-methyl-3-oxo-decanoyl-ACP ⇌ NADP + 8-methyl-3-hydroxy-decanoyl-ACP in the cytosol. 8-methyl-3-oxo-decanoyl-ACP:NADP+ oxidoreductase (EC 1.1.1.0), encoded by GAPFILLING.
- 8-methyl-3-hydroxy-decanoyl-ACP ⇌ H2O + 8-methyl-trans-dec-2-enoyl-ACP in the cytosol. 8-methyl-3-hydroxy-decanoyl-ACP hydro-lyase (EC 4.2.1.0), encoded by GAPFILLING.
- NADH + H+ + 8-methyl-trans-dec-2-enoyl-ACP → NAD + 8-methyl-decanoyl-ACP in the cytosol. 8-methyl-trans-dec-2-enoyl-ACP:NAD+ oxidoreductase (A-specific) (EC 1.3.1.0), encoded by GAPFILLING.
- H+ + Malonyl-acyl-carrierprotein- + 8-methyl-decanoyl-ACP → CO2 + ACP + 10-methyl-3-oxo-dodecanoyl-ACP in the cytosol. 8-methyl-decanoyl-ACP:malonyl-[acyl-carrier-protein] C-acyltransferase (decarboxylating) (EC 2.3.1.0), encoded by GAPFILLING.
- NADPH + H+ + 10-methyl-3-oxo-dodecanoyl-ACP ⇌ NADP + 10-methyl-3-hydroxy-dodecanoyl-ACP in the cytosol. 10-methyl-3-oxo-dodecanoyl-ACP:NADP+ oxidoreductase (EC 1.1.1.0), encoded by GAPFILLING.
- 10-methyl-3-hydroxy-dodecanoyl-ACP ⇌ H2O + 10-methyl-trans-dodec-2-enoyl-ACP in the cytosol. 10-methyl-3-hydroxy-dodecanoyl-ACP hydro-lyase (EC 4.2.1.0), encoded by GAPFILLING.
- NADH + H+ + 10-methyl-trans-dodec-2-enoyl-ACP → NAD + 10-methyl-dodecanoyl-ACP in the cytosol. 10-methyl-trans-dodec-2-enoyl-ACP:NAD+ oxidoreductase (A-specific) (EC 1.3.1.0), encoded by GAPFILLING.
- H+ + Malonyl-acyl-carrierprotein- + 10-methyl-dodecanoyl-ACP → CO2 + ACP + 12-methyl-3-oxo-tetra-decanoyl-ACP in the cytosol. 10-methyl-dodecanoyl-ACP:malonyl-[acyl-carrier-protein] C-acyltransferase (decarboxylating) (EC 2.3.1.0), encoded by GAPFILLING.
- NADPH + H+ + 12-methyl-3-oxo-tetra-decanoyl-ACP ⇌ NADP + 12-methyl-3-hydroxy-tetra-decanoyl-ACP in the cytosol. 12-methyl-3-oxo-tetra-decanoyl-ACP:NADP+ oxidoreductase (EC 1.1.1.0), encoded by GAPFILLING.
- 12-methyl-3-hydroxy-tetra-decanoyl-ACP ⇌ H2O + 12-methyl-trans-tetra-dec-2-enoyl-ACP in the cytosol. 12-methyl-3-hydroxy-tetra-decanoyl-ACP hydro-lyase (EC 4.2.1.0), encoded by GAPFILLING.
- NADH + H+ + 12-methyl-trans-tetra-dec-2-enoyl-ACP → NAD + 12-methyl-tetra-decanoyl-ACP in the cytosol. 12-methyl-trans-tetra-dec-2-enoyl-ACP:NAD+ oxidoreductase (A-specific) (EC 1.3.1.0), encoded by GAPFILLING.
- H+ + Malonyl-acyl-carrierprotein- + 12-methyl-tetra-decanoyl-ACP → CO2 + ACP + 14-methyl-3-oxo-hexa-decanoyl-ACP in the cytosol. 12-methyl-tetra-decanoyl-ACP:malonyl-[acyl-carrier-protein] C-acyltransferase (decarboxylating) (EC 2.3.1.0), encoded by GAPFILLING.
- NADPH + H+ + 14-methyl-3-oxo-hexa-decanoyl-ACP ⇌ NADP + 14-methyl-3-hydroxy-hexa-decanoyl-ACP in the cytosol. 14-methyl-3-oxo-hexa-decanoyl-ACP:NADP+ oxidoreductase (EC 1.1.1.0), encoded by GAPFILLING.
- 14-methyl-3-hydroxy-hexa-decanoyl-ACP ⇌ H2O + 14-methyl-trans-hexa-dec-2-enoyl-ACP in the cytosol. 14-methyl-3-hydroxy-hexa-decanoyl-ACP hydro-lyase (EC 4.2.1.0), encoded by GAPFILLING.
- NADH + H+ + 14-methyl-trans-hexa-dec-2-enoyl-ACP → NAD + 14-methyl-hexa-decanoyl-ACP in the cytosol. 14-methyl-trans-hexa-dec-2-enoyl-ACP:NAD+ oxidoreductase (A-specific) (EC 1.3.1.0), encoded by GAPFILLING.
- Tetradecenoyl-ACP + 1-tetradec-7-enoyl-sn-glycerol 3-phosphate → ACP + 1,2-ditetradec-7-enoyl-sn-glycerol 3-phosphate in the cytosol. 1-tetradec-7-enoyl-sn-glycerol 3-phosphate O-acyltransferase (n-C14:1) (EC 2.3.1.51), encoded by peg.299.
- CTP + 1,2-ditetradec-7-enoyl-sn-glycerol 3-phosphate ⇌ PPi + CDP-1,2-ditetradec-7-enoylglycerol in the cytosol. CDP-diacylglycerol synthetase (n-C14:1) (EC 2.7.7.41), encoded by peg.638.
- Glycerol-3-phosphate + CDP-1,2-ditetradec-7-enoylglycerol ⇌ CMP + Phosphatidylglycerophosphate ditetradec-7-enoyl in the cytosol. Phosphatidylglycerol synthase (n-C14:1) (EC 2.7.8.5), encoded by peg.253.
- Glycerol-3-phosphate + Dodecanoyl-ACP → ACP + 1-dodecanoyl-sn-glycerol 3-phosphate in the cytosol. glycerol-3-phosphate acyltransferase (C12:0) (EC 2.3.1.15), encoded by peg.350 and peg.547.
- Dodecanoyl-ACP + 1-dodecanoyl-sn-glycerol 3-phosphate → ACP + 1,2-didodecanoyl-sn-glycerol 3-phosphate in the cytosol. 1-tetradecanoyl-sn-glycerol 3-phosphate O-acyltransferase (n-C12:0) (EC 2.3.1.51), encoded by peg.299.
- CTP + 1,2-didodecanoyl-sn-glycerol 3-phosphate ⇌ PPi + CDP-1,2-didodecanoylglycerol in the cytosol. CDP-diacylglycerol synthetase (n-C12:0) (EC 2.7.7.41), encoded by peg.638.
- Glycerol-3-phosphate + CDP-1,2-didodecanoylglycerol ⇌ CMP + Phosphatidylglycerophosphate didodecanoyl in the cytosol. Phosphatidylglycerol synthase (n-C12:0) (EC 2.7.8.5), encoded by peg.253.
- Glycerol-3-phosphate + fa1coa → CoA + 1-isotetradecanoyl-sn-glycerol 3-phosphate in the cytosol. isotetradecanoyl-glycerol-3-phosphate O-acyltransferase (EC 2.3.1.15), encoded by peg.350 and peg.547.
- fa1coa + 1-isotetradecanoyl-sn-glycerol 3-phosphate → CoA + 1,2-diisotetradecanoyl-sn-glycerol 3-phosphate in the cytosol. isotetradecanoyl-1-acylglycerol-3-phosphate O-acyltransferase (EC 2.3.1.51), encoded by peg.299.
- CTP + 1,2-diisotetradecanoyl-sn-glycerol 3-phosphate ⇌ PPi + CDP-1,2-diisotetradecanoylglycerol in the cytosol. isotetradecanoyl-phosphatidate cytidylyltransferase (EC 2.7.7.41), encoded by peg.638.
- Glycerol-3-phosphate + Octadecenoyl-ACP → ACP + 1-octadec-11-enoyl-sn-glycerol 3-phosphate in the cytosol. glycerol-3-phosphate acyltransferase (C18:1) (EC 2.3.1.15), encoded by peg.350 and peg.547.
- Octadecenoyl-ACP + 1-octadec-11-enoyl-sn-glycerol 3-phosphate → ACP + 1,2-dioctadec-11-enoyl-sn-glycerol 3-phosphate in the cytosol. 1-octadec-7-enoyl-sn-glycerol 3-phosphate O-acyltransferase (n-C18:1) (EC 2.3.1.51), encoded by peg.299.
- CTP + 1,2-dioctadec-11-enoyl-sn-glycerol 3-phosphate ⇌ PPi + CDP-1,2-dioctadec-11-enoylglycerol in the cytosol. CDP-diacylglycerol synthetase (n-C18:1) (EC 2.7.7.41), encoded by peg.638.
- Glycerol-3-phosphate + CDP-1,2-dioctadec-11-enoylglycerol ⇌ CMP + Phosphatidylglycerophosphate dioctadec-11-enoyl in the cytosol. Phosphatidylglycerol synthase (n-C18:1) (EC 2.7.8.5), encoded by peg.253.
- Glycerol-3-phosphate + Hexadecenoyl-ACP → ACP + 1-hexadec-9-enoyl-sn-glycerol 3-phosphate in the cytosol. glycerol-3-phosphate acyltransferase (C16:1) (EC 2.3.1.15), encoded by peg.350 and peg.547.
- Hexadecenoyl-ACP + 1-hexadec-9-enoyl-sn-glycerol 3-phosphate → ACP + 1,2-dihexadec-9-enoyl-sn-glycerol 3-phosphate in the cytosol. 1-hexadec-7-enoyl-sn-glycerol 3-phosphate O-acyltransferase (n-C16:1) (EC 2.3.1.51), encoded by peg.299.
- CTP + 1,2-dihexadec-9-enoyl-sn-glycerol 3-phosphate ⇌ PPi + CDP-1,2-dihexadec-9-enoylglycerol in the cytosol. CDP-diacylglycerol synthetase (n-C16:1) (EC 2.7.7.41), encoded by peg.638.
- Glycerol-3-phosphate + CDP-1,2-dihexadec-9-enoylglycerol ⇌ CMP + Phosphatidylglycerophosphate dihexadec-9-enoyl in the cytosol. Phosphatidylglycerol synthase (n-C16:1) (EC 2.7.8.5), encoded by peg.253.
- Glycerol-3-phosphate + fa4coa → CoA + 1-anteisopentadecanoyl-sn-glycerol 3-phosphate in the cytosol. anteisopentadecanoyl-glycerol-3-phosphate O-acyltransferase (EC 2.3.1.15), encoded by peg.350 and peg.547.
- fa4coa + 1-anteisopentadecanoyl-sn-glycerol 3-phosphate → CoA + 1,2-dianteisopentadecanoyl-sn-glycerol 3-phosphate in the cytosol. anteisopentadecanoyl-1-acylglycerol-3-phosphate O-acyltransferase (EC 2.3.1.51), encoded by peg.299.
- CTP + 1,2-dianteisopentadecanoyl-sn-glycerol 3-phosphate ⇌ PPi + CDP-1,2-dianteisopentadecanoylglycerol in the cytosol. anteisopentadecanoyl-phosphatidate cytidylyltransferase (EC 2.7.7.41), encoded by peg.638.
- Glycerol-3-phosphate + Myristoyl-CoA → CoA + 1-tetradecanoyl-sn-glycerol 3-phosphate in the cytosol. myristoyl-glycerol-3-phosphate O-acyltransferase (EC 2.3.1.15), encoded by peg.350 and peg.547.
- Myristoyl-ACP + 1-tetradecanoyl-sn-glycerol 3-phosphate → ACP + 1,2-ditetradecanoyl-sn-glycerol 3-phosphate in the cytosol. 1-tetradecanoyl-sn-glycerol 3-phosphate O-acyltransferase (n-C14:0) (EC 2.3.1.51), encoded by peg.299.
- CTP + 1,2-ditetradecanoyl-sn-glycerol 3-phosphate ⇌ PPi + CDP-1,2-ditetradecanoylglycerol in the cytosol. CDP-diacylglycerol synthetase (n-C14:0) (EC 2.7.7.41), encoded by peg.638.
- Glycerol-3-phosphate + CDP-1,2-ditetradecanoylglycerol ⇌ CMP + Phosphatidylglycerophosphate ditetradecanoyl in the cytosol. Phosphatidylglycerol synthase (n-C14:0) (EC 2.7.8.5), encoded by peg.253.
- Myristoyl-CoA + 1-tetradecanoyl-sn-glycerol 3-phosphate → CoA + 1,2-ditetradecanoyl-sn-glycerol 3-phosphate in the cytosol. myristoyl-1-acylglycerol-3-phosphate O-acyltransferase (EC 2.3.1.51), encoded by peg.299.
- Glycerol-3-phosphate + Palmitoyl-CoA → CoA + 1-hexadecanoyl-sn-glycerol 3-phosphate in the cytosol. palmitoyl-glycerol-3-phosphate O-acyltransferase (EC 2.3.1.15), encoded by peg.350 and peg.547.
- Palmitoyl-CoA + 1-hexadecanoyl-sn-glycerol 3-phosphate → CoA + 1,2-dihexadecanoyl-sn-glycerol 3-phosphate in the cytosol. palmitoyl-1-acylglycerol-3-phosphate O-acyltransferase (EC 2.3.1.51), encoded by peg.299.
- CTP + 1,2-dihexadecanoyl-sn-glycerol 3-phosphate ⇌ PPi + CDP-1,2-dihexadecanoylglycerol in the cytosol. CDP-diacylglycerol synthetase (n-C16:0) (EC 2.7.7.41), encoded by peg.638.
- Glycerol-3-phosphate + CDP-1,2-dihexadecanoylglycerol ⇌ CMP + Phosphatidylglycerophosphate dihexadecanoyl in the cytosol. Phosphatidylglycerol synthase (n-C16:0) (EC 2.7.8.5), encoded by peg.253.
- Palmitoyl-ACP + 1-hexadecanoyl-sn-glycerol 3-phosphate → ACP + 1,2-dihexadecanoyl-sn-glycerol 3-phosphate in the cytosol. 1-hexadecanoyl-sn-glycerol 3-phosphate O-acyltransferase (n-C16:0) (EC 2.3.1.51), encoded by peg.299.
- Glycerol-3-phosphate + Palmitoyl-ACP → ACP + 1-hexadecanoyl-sn-glycerol 3-phosphate in the cytosol. glycerol-3-phosphate acyltransferase (C16:0) (EC 2.3.1.15), encoded by peg.350 and peg.547.
- Glycerol-3-phosphate + CDP-1,2-dioctadecanoylglycerol ⇌ CMP + Phosphatidylglycerophosphate dioctadecanoyl in the cytosol. Phosphatidylglycerol synthase (n-C18:0) (EC 2.7.8.5), encoded by peg.253.
- Glycerol-3-phosphate + Octadecanoyl-ACP → ACP + 1-octadecanoyl-sn-glycerol 3-phosphate in the cytosol. glycerol-3-phosphate acyltransferase (C18:0) (EC 2.3.1.15), encoded by peg.350 and peg.547.
- Octadecanoyl-ACP + 1-octadecanoyl-sn-glycerol 3-phosphate → ACP + 1,2-dioctadecanoyl-sn-glycerol 3-phosphate in the cytosol. 1-octadecanoyl-sn-glycerol 3-phosphate O-acyltransferase (n-C18:0) (EC 2.3.1.51), encoded by peg.299.
- CTP + 1,2-dioctadecanoyl-sn-glycerol 3-phosphate ⇌ PPi + CDP-1,2-dioctadecanoylglycerol in the cytosol. CDP-diacylglycerol synthetase (n-C18:0) (EC 2.7.7.41), encoded by peg.638.
- ATP + 1,2-Diacyl-sn-glycerol dioctadecanoyl ⇌ ADP + 1,2-dioctadecanoyl-sn-glycerol 3-phosphate in the cytosol. diacylglycerol kinase (n-C18:0) (EC 2.7.1.107), encoded by GAPFILLING.
- strcoa + 1-octadecanoyl-sn-glycerol 3-phosphate → CoA + 1,2-dioctadecanoyl-sn-glycerol 3-phosphate in the cytosol. stearoyl-1-acylglycerol-3-phosphate O-acyltransferase (EC 2.3.1.51), encoded by peg.299.
- Glycerol-3-phosphate + fa3coa → CoA + 1-isopentadecanoyl-sn-glycerol 3-phosphate in the cytosol. isopentadecanoyl-glycerol-3-phosphate O-acyltransferase (EC 2.3.1.15), encoded by peg.350 and peg.547.
- fa3coa + 1-isopentadecanoyl-sn-glycerol 3-phosphate → CoA + 1,2-diisopentadecanoyl-sn-glycerol 3-phosphate in the cytosol. isopentadecanoyl-1-acylglycerol-3-phosphate O-acyltransferase (EC 2.3.1.51), encoded by peg.299.
- CTP + 1,2-diisopentadecanoyl-sn-glycerol 3-phosphate ⇌ PPi + CDP-1,2-diisopentadecanoylglycerol in the cytosol. isopentadecanoyl-phosphatidate cytidylyltransferase (EC 2.7.7.41), encoded by peg.638.
- Glycerol-3-phosphate + CDP-1,2-diisopentadecanoylglycerol ⇌ CMP + Diisopentadecanoylphosphatidylglycerophosphate in the cytosol. isopentadecanoyl-CDPdiacylglycerol:sn-glycerol-3-phosphate 3-phosphatidyltransferase (EC 2.7.8.5), encoded by peg.253.
- Glycerol-3-phosphate + CDP-1,2-diisohexadecanoylglycerol ⇌ CMP + Diisohexadecanoylphosphatidylglycerophosphate in the cytosol. isohexadecanoyl-CDPdiacylglycerol:sn-glycerol-3-phosphate 3-phosphatidyltransferase (EC 2.7.8.5), encoded by peg.253.
- Glycerol-3-phosphate + Myristoyl-ACP → ACP + 1-tetradecanoyl-sn-glycerol 3-phosphate in the cytosol. glycerol-3-phosphate acyltransferase (C14:0) (EC 2.3.1.15), encoded by peg.350 and peg.547.
- Glycerol-3-phosphate + fa6coa → CoA + 1-isohexadecanoyl-sn-glycerol 3-phosphate in the cytosol. isohexadecanoyl-glycerol-3-phosphate O-acyltransferase (EC 2.3.1.15), encoded by peg.350 and peg.547.
- fa6coa + 1-isohexadecanoyl-sn-glycerol 3-phosphate → CoA + 1,2-diisohexadecanoyl-sn-glycerol 3-phosphate in the cytosol. isohexadecanoyl-1-acylglycerol-3-phosphate O-acyltransferase (EC 2.3.1.51), encoded by peg.299.
- CTP + 1,2-diisohexadecanoyl-sn-glycerol 3-phosphate ⇌ PPi + CDP-1,2-diisohexadecanoylglycerol in the cytosol. isohexadecanoyl-phosphatidate cytidylyltransferase (EC 2.7.7.41), encoded by peg.638.
- H2O + 5-Hydroxyisourate → CO2 + (R)-Allantoin in the cytosol. rxn04132, spontaneous (no gene).
- H2O + 5-Hydroxyisourate → CO2 + Allantoin in the cytosol. rxn04133, spontaneous (no gene).
- H2O + Adenosine 3-5-bisphosphate → Phosphate + AMP + H+ in the cytosol. Adenosine 3',5'-bisphosphate 3'(2')-phosphohydrolase (EC 3.1.3.7), encoded by GAPFILLING.
- 45 CDPglycerol + N-Acetyl-beta-D-mannosaminyl-1,4-N-acetyl-D- glucosaminyldiphosphoundecaprenol ⇌ 45 CMP + Prenol-45n teichoic acid in the cytosol. CDP-glycerol:poly(glycerophosphate) glycerophosphotransferase (EC 2.7.8.12), encoded by GAPFILLING.
- 45 ATP + 45 D-Alanine + Prenol-45n teichoic acid → 45 PPi + 45 AMP + Prenol-45n teichoic acid-alanine substituted in the cytosol. D-alanine-poly(phosphoribitol) ligase (EC 6.1.1.13), encoded by GAPFILLING.
- 45 UDP-glucose + Prenol-45n teichoic acid ⇌ 45 UDP + Prenol-45n teichoic acid-glucose substituted in the cytosol. Poly(glycerol-phosphate) alpha-glucosyltransferase (EC 2.4.1.52), encoded by GAPFILLING.
- H2O + 30 UDP-glucose + 30 UDP-N-acetyl-D-galactosamine ⇌ 30 UDP + 30 UMP + tcam in the cytosol. TECA4S, encoded by GAPFILLING.
- UDP-glucose + 1,2-Diacyl-sn-glycerol dioctadecanoyl ⇌ UDP + Monoglucosyl-1,2 distearoylglycerol in the cytosol. stearoyl-UDP-glucosyltransferase (monoglucosyl), encoded by GAPFILLING.
- UDP-glucose + Monoglucosyl-1,2 distearoylglycerol ⇌ UDP + Diglucosyl-1,2 distearoylglycerol in the cytosol. stearoyl-UDP-glucosyltransferase (diglucosyl), encoded by GAPFILLING.
- 24 CDPglycerol + Diglucosyl-1,2 distearoylglycerol ⇌ 24 CMP + Stearoyllipoteichoic acid (n=24), linked, unsubstituted in the cytosol. stearoyl-lipoteichoic acid synthesis (n=24), linked, unsubstituted (EC 2.7.8.12), encoded by GAPFILLING.
- 24 UDP-glucose + Stearoyllipoteichoic acid (n=24), linked, unsubstituted ⇌ 24 UDP + Stearoyllipoteichoic acid (n=24), linked, glucose substituted in the cytosol. stearoyl-lipoteichoic acid synthesis (n=24), linked, glucose substituted (EC 2.4.1.52), encoded by GAPFILLING.
- 24 UDP-N-acetylglucosamine + Stearoyllipoteichoic acid (n=24), linked, unsubstituted ⇌ 24 UDP + Stearoyllipoteichoic acid (n=24), linked, N-acetyl-D-glucosamine in the cytosol. stearoyl-lipoteichoic acid synthesis (n=24), linked, N-acetylglucosamine substituted (EC 2.7.8.-), encoded by GAPFILLING.
- 24 ATP + 24 D-Alanine + Stearoyllipoteichoic acid (n=24), linked, unsubstituted → 24 PPi + 24 AMP + Stearoyllipoteichoic acid (n=24), linked, D-alanine substituted in the cytosol. stearoyl-lipoteichoic acid synthesis (n=24), unlinked, D-alanine substituted, encoded by GAPFILLING.
- UDP-glucose + 1,2-Diisoheptadecanoyl-sn-glycerol ⇌ UDP + Monoglucosyl-1,2 diisoheptadecanoylglycerol in the cytosol. isoheptadecanoyl-UDP-glucosyltransferase (monoglucosyl), encoded by GAPFILLING.
- UDP-glucose + Monoglucosyl-1,2 diisoheptadecanoylglycerol ⇌ UDP + Diglucosyl-1,2 diisoheptadecanoylglycerol in the cytosol. isoheptadecanoyl-UDP-glucosyltransferase (diglucosyl), encoded by GAPFILLING.
- 24 CDPglycerol + Diglucosyl-1,2 diisoheptadecanoylglycerol ⇌ 24 CMP + Isoheptadecanoyllipoteichoic acid (n=24), linked, unsubstituted in the cytosol. isoheptadecanoyl-lipoteichoic acid synthesis (n=24), linked, unsubstituted (EC 2.7.8.12), encoded by GAPFILLING.
- 24 UDP-glucose + Isoheptadecanoyllipoteichoic acid (n=24), linked, unsubstituted ⇌ 24 UDP + Isoheptadecanoyllipoteichoic acid (n=24), linked, glucose substituted in the cytosol. isoheptadecanoyl-lipoteichoic acid synthesis (n=24), linked, glucose substituted (EC 2.4.1.52), encoded by GAPFILLING.
- 24 UDP-N-acetylglucosamine + Isoheptadecanoyllipoteichoic acid (n=24), linked, unsubstituted ⇌ 24 UDP + Isoheptadecanoyllipoteichoic acid (n=24), linked, N-acetyl-D-glucosamine in the cytosol. isoheptadecanoyl-lipoteichoic acid synthesis (n=24), linked, N-acetylglucosamine substituted (EC 2.7.8.-), encoded by GAPFILLING.
- 24 ATP + 24 D-Alanine + Isoheptadecanoyllipoteichoic acid (n=24), linked, unsubstituted → 24 PPi + 24 AMP + Isoheptadecanoyllipoteichoic acid (n=24), linked, D-alanine substituted in the cytosol. isoheptadecanoyl-lipoteichoic acid synthesis (n=24), unlinked, D-alanine substituted, encoded by GAPFILLING.
- UDP-glucose + 1,2-Dianteisoheptadecanoyl-sn-glycerol ⇌ UDP + Monoglucosyl-1,2 dianteisoheptadecanoylglycerol in the cytosol. anteisoheptadecanoyl-UDP-glucosyltransferase (monoglucosyl), encoded by GAPFILLING.
- UDP-glucose + Monoglucosyl-1,2 dianteisoheptadecanoylglycerol ⇌ UDP + Diglucosyl-1,2 dianteisoheptadecanoylglycerol in the cytosol. anteisoheptadecanoyl-UDP-glucosyltransferase (diglucosyl), encoded by GAPFILLING.
- 24 CDPglycerol + Diglucosyl-1,2 dianteisoheptadecanoylglycerol ⇌ 24 CMP + Anteisoheptadecanoyllipoteichoic acid (n=24), linked, unsubstituted in the cytosol. anteisoheptadecanoyl-lipoteichoic acid synthesis (n=24), linked, unsubstituted (EC 2.7.8.12), encoded by GAPFILLING.
- 24 UDP-glucose + Anteisoheptadecanoyllipoteichoic acid (n=24), linked, unsubstituted ⇌ 24 UDP + Anteisoheptadecanoyllipoteichoic acid (n=24), linked, glucose substituted in the cytosol. anteisoheptadecanoyl-lipoteichoic acid synthesis (n=24), linked, glucose substituted (EC 2.4.1.52), encoded by GAPFILLING.
- 24 UDP-N-acetylglucosamine + Anteisoheptadecanoyllipoteichoic acid (n=24), linked, unsubstituted ⇌ 24 UDP + Anteisoheptadecanoyllipoteichoic acid (n=24), linked, N-acetyl-D-glucosamine in the cytosol. anteisoheptadecanoyl-lipoteichoic acid synthesis (n=24), linked, N-acetylglucosamine substituted (EC 2.7.8.-), encoded by GAPFILLING.
- 24 ATP + 24 D-Alanine + Anteisoheptadecanoyllipoteichoic acid (n=24), linked, unsubstituted → 24 PPi + 24 AMP + Anteisoheptadecanoyllipoteichoic acid (n=24), linked, D-alanine substituted in the cytosol. anteisoheptadecanoyl-lipoteichoic acid synthesis (n=24), unlinked, D-alanine substituted, encoded by GAPFILLING.

Genes: peg.638, peg.267, peg.253, peg.299, peg.186, peg.470, peg.573, peg.390, peg.350, peg.547, peg.263, peg.551, peg.185, peg.394, peg.246, peg.250, peg.653, peg.420, peg.567, UNIVERSAL, GAPFILLING